# De Novo Triacylglycerol Biosynthesis TG(i-20:0/22:0/i-17:0) (PW165640)

Organism: Bos taurus
Category: Metabolic
Propagated by homology from PW041083

## Description
A triglyceride (TG, triacylglycerol, TAG, or triacylglyceride) is an ester derived from glycerol and three fatty acids. Triglycerides are the main constituents of body fat in humans and other animals, as well as vegetable fat. They are also present in the blood to enable the bidirectional transference of adipose fat and blood glucose from the liver, and are a major component of human skin oils. (Wikipedia) De novo biosynthesis of triglycerides is also known as the phosphatidic acid pathway, and it is mainly associated with the liver and adipose tissue. All membrane-localized enzymes are coloured dark green in the image. First, dihydroxyacetone phosphate (or glycerone phosphate) from glycolysis is used by the cytosolic enzyme glycerol-3-phosphate dehydrogenase [NAD(+)] to synthesize sn-glycerol 3-phosphate. Second, the mitochondrial outer membrane enzyme glycerol-3-phosphate acyltransferase esterifies an acyl-group to the sn-1 position of sn-glycerol 3-phosphate to form 1-acyl-sn-glycerol 3-phosphate (lysophosphatidic acid or LPA). The next three steps are localized to the endoplasmic reticulum membrane. The enzyme 1-acyl-sn-glycerol-3-phosphate acyltransferase converts LPA into phosphatidic acid (1,2-diacyl-sn-glycerol 3-phosphate) by esterifying an acyl-group to the sn-2 position of the glycerol backbone. Next, magnesium-dependent phosphatidate phosphatase catalyzes the conversion of phosphatidic acid into diacylglycerol. Last, the enzyme diacylglycerol O-acyltransferase synthesizes triacylglycerol from diacylglycerol and a fatty acyl-CoA.

## Reactions among these elements
1. Dihydroxyacetone phosphate + NADH => Glycerol 3-phosphate + NAD; enzyme: Glycerol-3-phosphate dehydrogenase [NAD(+)], cytoplasmic (GPD1)
2. Isoeicosanoyl-CoA + Glycerol 3-phosphate => Coenzyme A + LysoPA(i-20:0/0:0); enzyme: Glycerol-3-phosphate acyltransferase (GNPAT)
3. LysoPA(i-20:0/0:0) + Docosanoyl-CoA => Coenzyme A + PA(i-20:0/22:0); enzyme: 1-Acyl-sn-glycerol-3-phosphate acyltransferase
4. PA(i-20:0/22:0) + Water => DG(i-20:0/22:0/0:0) + Phosphate; enzyme: Phosphatidate phosphatase
5. DG(i-20:0/22:0/0:0) + Isoheptadecanoyl-CoA => TG(i-20:0/22:0/i-17:0) + Coenzyme A; enzyme: Diacylglycerol O-acyltransferase

## Proteins
Glycerol-3-phosphate dehydrogenase [NAD(+)], cytoplasmic (GPD1, Q5EA88)

## Metabolites
Coenzyme A; DG(i-20:0/22:0/0:0); Dihydroxyacetone phosphate; Docosanoyl-CoA; Glycerol 3-phosphate; Hydrogen Ion; Isoeicosanoyl-CoA; Isoheptadecanoyl-CoA; LysoPA(i-20:0/0:0); NAD; NADH; PA(i-20:0/22:0); Phosphate; TG(i-20:0/22:0/i-17:0); Water